Mada106 (Talon-Jost/SynCom): anaerobic energy metabolism (invertebrates, cytosol)
Organism: an organism or community that the file does not name
20 reactions and 7 genes.

reaction | equation | compartment | EC | gene rule | PMID
L-Alanine:2-oxoglutarate aminotransferase | 2-Oxoglutarate + L-Alanine <-> Pyruvate + L-Glutamate | cytosol | 2.6.1.2 | gnl_DSMZ_unitig_0_quiver_consensus_2750680_2751879 | -
L-Aspartate:2-oxoglutarate aminotransferase | 2-Oxoglutarate + L-Aspartate <-> L-Glutamate + Oxaloacetate | cytosol | 2.6.1.1 | gnl_DSMZ_unitig_0_quiver_consensus_525012_523801 | -
L-Phenylalanine:2-oxoglutarate aminotransferase | 2-Oxoglutarate + L-Phenylalanine <-> L-Glutamate + Phenylpyruvate | cytosol | 2.6.1.1, 2.6.1.57, 2.6.1.27 | gnl_DSMZ_unitig_0_quiver_consensus_525012_523801 | -
L-Tyrosine:2-oxoglutarate aminotransferase | 2-Oxoglutarate + L-Tyrosine <-> L-Glutamate + p-hydroxyphenylpyruvate | cytosol | 2.6.1.1 | gnl_DSMZ_unitig_0_quiver_consensus_525012_523801 | -
L-Cysteine:2-oxoglutarate aminotransferase | 2-Oxoglutarate + L-Cysteine <-> L-Glutamate + Mercaptopyruvate | cytosol | 2.6.1.1 | gnl_DSMZ_unitig_0_quiver_consensus_525012_523801 | -
L-Cysteate:2-oxoglutarate aminotransferase | 2-Oxoglutarate + L-Cysteate <-> L-Glutamate + 3-Sulfopyruvate | cytosol | 2.6.1.1 | gnl_DSMZ_unitig_0_quiver_consensus_525012_523801 | -
3-Sulfino-L-alanine:2-oxoglutarate aminotransferase | 2-Oxoglutarate + 3-Sulfinoalanine <-> L-Glutamate + 3-Sulfinopyruvate | cytosol | 2.6.1.1 | gnl_DSMZ_unitig_0_quiver_consensus_525012_523801 | -
L-erythro-4-Hydroxyglutamate:2-oxoglutarate aminotransferase | 2-Oxoglutarate + (2S,4R)-2-amino-4-hydroxypentanedioate <-> L-Glutamate + (2R)-2-hydroxy-4-oxopentanedioate | cytosol | 2.6.1.1 | gnl_DSMZ_unitig_0_quiver_consensus_525012_523801 | -
(S)-malate:NAD+ oxidoreductase | NAD + L-Malate <-> H+ + NADH + Oxaloacetate | cytosol | 1.1.1.37 | gnl_DSMZ_unitig_0_quiver_consensus_2414239_2415225 | -
GTP:oxaloacetate carboxy-lyase (adding GTP;phosphoenolpyruvate-forming) | Oxaloacetate + GTP -> CO2 + Phosphoenolpyruvate + GDP | cytosol | 4.1.1.32 | gnl_DSMZ_unitig_0_quiver_consensus_2765375_2767144 | -
ATP:pyruvate 2-O-phosphotransferase | H+ + ADP + Phosphoenolpyruvate -> Pyruvate + ATP | cytosol | 2.7.1.40 | gnl_DSMZ_unitig_0_quiver_consensus_1746098_1744692 | -
GTP:pyruvate 2-O-phosphotransferase | H+ + Phosphoenolpyruvate + GDP -> Pyruvate + GTP | cytosol | 2.7.1.40 | gnl_DSMZ_unitig_0_quiver_consensus_1746098_1744692 | -
CTP:pyruvate 2-O-phosphotransferase | H+ + Phosphoenolpyruvate + CDP -> Pyruvate + CTP | cytosol | 2.7.1.40 | gnl_DSMZ_unitig_0_quiver_consensus_1746098_1744692 | -
UTP:pyruvate 2-O-phosphotransferase | H+ + UDP + Phosphoenolpyruvate -> Pyruvate + UTP | cytosol | 2.7.1.40 | gnl_DSMZ_unitig_0_quiver_consensus_1746098_1744692 | -
ITP:pyruvate 2-O-phosphotransferase | H+ + Phosphoenolpyruvate + IDP -> Pyruvate + ITP | cytosol | 2.7.1.40 | gnl_DSMZ_unitig_0_quiver_consensus_1746098_1744692 | -
ITP:oxaloacetate carboxy-lyase (adding ITP; phosphoenolpyruvate-forming) | Oxaloacetate + ITP -> CO2 + Phosphoenolpyruvate + IDP | cytosol | 4.1.1.32 | gnl_DSMZ_unitig_0_quiver_consensus_2765375_2767144 | -
dATP:pyruvate 2-O-phosphotransferase | H+ + Phosphoenolpyruvate + dADP -> Pyruvate + dATP | cytosol | 2.7.1.40 | gnl_DSMZ_unitig_0_quiver_consensus_1746098_1744692 | -
dGTP:pyruvate 2-O-phosphotransferase | H+ + Phosphoenolpyruvate + dGDP -> Pyruvate + dGTP | cytosol | 2.7.1.40 | gnl_DSMZ_unitig_0_quiver_consensus_1746098_1744692 | -
NTP:pyruvate O2-phosphotransferase | H+ + Phosphoenolpyruvate + NDP -> Pyruvate + NTP | cytosol | 2.7.1.40 | gnl_DSMZ_unitig_0_quiver_consensus_1746098_1744692 | -
alanine racemase | L-Alanine <-> D-Alanine | cytosol | 5.1.1.10, 5.1.1.1 | gnl_DSMZ_unitig_0_quiver_consensus_2471289_2470603 or gnl_DSMZ_unitig_0_quiver_consensus_2486657_2485617 | -

Genes: gnl_DSMZ_unitig_0_quiver_consensus_1746098_1744692, gnl_DSMZ_unitig_0_quiver_consensus_2750680_2751879, gnl_DSMZ_unitig_0_quiver_consensus_2414239_2415225, gnl_DSMZ_unitig_0_quiver_consensus_525012_523801, gnl_DSMZ_unitig_0_quiver_consensus_2471289_2470603, gnl_DSMZ_unitig_0_quiver_consensus_2486657_2485617, gnl_DSMZ_unitig_0_quiver_consensus_2765375_2767144